Cardiolipin Biosynthesis CL(a-15:0/i-17:0/23:0/25:0) (SMP0454671)

Organism: Homo sapiens
Category: Metabolite Pathway / Metabolic

Summary:
Cardiolipin (CL) is an important component of the inner mitochondrial membrane where it constitutes about 20% of the total lipid composition. It is essential for the optimal function of numerous enzymes that are involved in mitochondrial energy metabolism (Wikipedia). Cardiolipin biosynthesis occurs mainly in the mitochondria, but there also exists an alternative synthesis route for CDP-diacylglycerol that takes place in the endoplasmic reticulum. This second route may supplement this pathway. All membrane-localized enzymes are coloured dark green in the image. First, dihydroxyacetone phosphate (or glycerone phosphate) from glycolysis is used by the cytosolic enzyme glycerol-3-phosphate dehydrogenase [NAD(+)] to synthesize sn-glycerol 3-phosphate. Second, the mitochondrial outer membrane enzyme glycerol-3-phosphate acyltransferase esterifies an acyl-group to the sn-1 position of sn-glycerol 3-phosphate to form 1-acyl-sn-glycerol 3-phosphate (lysophosphatidic acid or LPA). Third, the enzyme 1-acyl-sn-glycerol-3-phosphate acyltransferase converts LPA into phosphatidic acid (PA or 1,2-diacyl-sn-glycerol 3-phosphate) by esterifying an acyl-group to the sn-2 position of the glycerol backbone. PA is then transferred to the inner mitochondrial membrane to continue cardiolipin synthesis. Fourth, magnesium-dependent phosphatidate cytidylyltransferase catalyzes the conversion of PA into CDP-diacylglycerol. Fifth, CDP-diacylglycerol--glycerol-3-phosphate 3-phosphatidyltransferase synthesizes phosphatidylglycerophosphate (PGP). Sixth, phosphatidylglycerophosphatase and protein-tyrosine phosphatase dephosphorylates PGP to form phosphatidylglycerol (PG). Last, cardiolipin synthase catalyzes the synthesis of cardiolipin by transferring a phosphatidyl group from a second CDP-diacylglycerol to PG. It requires a divalent metal cation cofactor.

Reactions among these elements:
1. Dihydroxyacetone phosphate + NADH => Glycerol 3-phosphate + NAD; catalyst: Glycerol-3-phosphate dehydrogenase [NAD(+)], cytoplasmic (GPD1)

Proteins:
Glycerol-3-phosphate dehydrogenase [NAD(+)], cytoplasmic (GPD1, P21695); 1-Acyl-sn-glycerol-3-phosphate acyltransferase epsilon (AGPAT5, Q9NUQ2); Phosphatidate cytidylyltransferase 2 (CDS2, O95674); CDP-diacylglycerol--glycerol-3-phosphate 3-phosphatidyltransferase, mitochondrial (PGS1, Q32NB8); Phosphatidylglycerophosphatase and protein-tyrosine phosphatase 1 (PTPMT1, Q8WUK0); Cardiolipin synthase (CRLS1, Q9UJA2); Glycerol-3-phosphate acyltransferase

Genes in the diagram:
GPAM

Metabolites:
Anteisopentadecanoyl-CoA; CDP-DG(a-15:0/i-17:0); Coenzyme A; Cytidine monophosphate; Cytidine triphosphate; Dihydroxyacetone phosphate; Glycerol 3-phosphate; Hydrogen Ion; Isoheptadecanoyl-CoA; NAD; NADH; PG(16:0/16:0); Phosphate; Pyrophosphate; Water

References:
PMID 16678169, PMID 21173190, PMID 22409430, PMID 18238778, PMID 16460752, PMID 24549054, PMID 7772607, PMID 14702039, PMID 17974005